A KEGG organism pathway
Organism: Rhizobium sp. ACO-34A (Prokaryotes > Bacteria > Alphaproteobacteria > Rhizobium)
Projected from a reference pathway through KEGG orthologs, so not all of it need apply to this organism.
Only part of this genome's gene assignments is listed here.

Reactions
  L-Valine <=> 3-Methyl-2-oxobutanoic acid. L-Valine + 2-Oxoglutarate <=> 3-Methyl-2-oxobutanoic acid + L-Glutamate (R01214, EC 2.6.1.42). Catalysed by branched-chain amino acid aminotransferase: ACO34A_06065.
  Pyruvate => (S)-2-Acetolactate. (S)-2-Acetolactate + CO2 <=> 2 Pyruvate (R00226, EC 2.2.1.6). Catalysed by acetolactate synthase I/III small subunit: ACO34A_13455.
  3-Ureidopropionate => beta-Alanine. 3-Ureidopropionate + H2O <=> beta-Alanine + CO2 + Ammonia (R00905, EC 3.5.1.6). Catalysed by beta-ureidopropionase / N-carbamoyl-L-amino-acid hydrolase: ACO34A_15750, ACO34A_27580.

The pathway described above: Pantothenate and CoA biosynthesis - Rhizobium sp. ACO-34A
KEGG pathway rhia00770
Class: Metabolism > Metabolism of cofactors and vitamins

Modules complete in this genome
  Valine/isoleucine biosynthesis, pyruvate => valine / 2-oxobutanoate => isoleucine (M00019)
  Pyrimidine degradation, uracil => beta-alanine, thymine => 3-aminoisobutanoate (M00046)
